# RNA degradation - Clostridium botulinum A ATCC 19397
KEGG pathway cba03018
Organism: Clostridium botulinum A ATCC 19397 (Prokaryotes > Bacteria > Clostridia > Clostridium)
Projected from a reference pathway through KEGG orthologs, so not all of it need apply to this organism.
Class: Genetic Information Processing > Folding, sorting and degradation

The correct processing, quality control and turnover of cellular RNA molecules are critical to many aspects in the expression of genetic information. In eukaryotes, two major pathways of mRNA decay exist and both pathways are initiated by poly(A) shortening of the mRNA. In the 5' to 3' pathway, this is followed by decapping which then permits the 5' to 3' exonucleolytic degradation of transcripts. In the 3' to 5' pathway, the exosome, a large multisubunit complex, plays a key role. The exosome exists in archaeal cells, too. In bacteria, endoribonuclease E, a key enzyme involved in RNA decay and processing, organizes a protein complex called degradosome. RNase E or R interacts with the phosphate-dependent exoribonuclease polynucleotide phosphorylase, DEAD-box helicases, and additional factors in the RNA-degrading complex.

Genes:
- eno (CLB_0271): enolase [K01689; EC 4.2.1.11]
- pnpA (CLB_2276): polyribonucleotide nucleotidyltransferase [K00962; EC 2.7.7.8]
- rhlE (CLB_0680): ATP-dependent RNA helicase RhlE [K11927; EC 5.6.2.7]
- rnr (CLB_0273): ribonuclease R [K12573; EC 3.1.13.1]
- dbpA (CLB_1715): ATP-dependent RNA helicase DbpA [K05592; EC 5.6.2.7]
- CLB_1951: ATP-dependent RNA helicase, DEAD/DEAH box family [K05592; EC 5.6.2.7]
- CLB_2745: ATP-dependent RNA helicase, DEAD/DEAH box family [K05592; EC 5.6.2.7]
- recQ (CLB_1035): ATP-dependent DNA helicase RecQ [K03654; EC 5.6.2.4]
- rho (CLB_0170): transcription termination factor Rho [K03628]
- CLB_2267: HDIG/HD/KH domain protein [K18682; EC 3.1.-.-]
- CLB_1322: RNA-metabolising metallo-beta-lactamase [K12574; EC 3.1.-.-]
- CLB_2500: RNA-metabolizing metallo-beta-lactamase family protein [K12574; EC 3.1.-.-]
- pfkA (CLB_3429): 6-phosphofructokinase [K00850; EC 2.7.1.11]
- dnaK (CLB_2923): chaperone protein DnaK [K04043]
- groL (CLB_3354): chaperonin GroEL [K04077; EC 5.6.1.7]
- hfq (CLB_1732): RNA chaperone Hfq [K03666]
